# Glycerolipid metabolism - Bifidobacterium breve NCFB 2258
KEGG pathway bbrn00561
Organism: Bifidobacterium breve NCFB 2258 (Prokaryotes > Bacteria > Actinomycetota > Bifidobacterium)
Genes are placed on KEGG's reference pathway by orthology. The organism may not use every step.
Class: Metabolism > Lipid metabolism

## Reactions
1-Acyl-sn-glycerol 3-phosphate => Phosphatidate. Phosphatidate + CoA <=> 1-Acyl-sn-glycerol 3-phosphate + Acyl-CoA (R02241, EC 2.3.1.51). Catalysed by 1-acyl-sn-glycerol-3-phosphate acyltransferase: B2258_1148.
sn-Glycerol 3-phosphate => Glycerol. sn-Glycerol 3-phosphate + H2O <=> Glycerol + Orthophosphate (R00841, EC 3.1.3.21). Catalysed by glycerol-1-phosphatase: B2258_0670.
Digalactosyl-diacylglycerol => 1,2-Diacyl-3-beta-D-galactosyl-sn-glycerol. Digalactosyl-diacylglycerol + H2O <=> 1,2-Diacyl-3-beta-D-galactosyl-sn-glycerol + D-Galactose (R04470, EC 3.2.1.22). Catalysed by alpha-galactosidase: B2258_1876, B2258_0272.
1,2-Diacyl-sn-glycerol => 1,2-Diacyl-3-alpha-D-glucosyl-sn-glycerol. UDP-glucose + 1,2-Diacyl-sn-glycerol <=> UDP + 1,2-Diacyl-3-alpha-D-glucosyl-sn-glycerol (R10850, EC 2.4.1.337). Catalysed by 1,2-diacylglycerol 3-alpha-glucosyltransferase: B2258_0556.
D-Glyceraldehyde <=> D-Glycerate. D-Glyceraldehyde + NAD+ + H2O <=> D-Glycerate + NADH + H+ (R01752, EC 1.2.1.3). Catalysed by aldehyde dehydrogenase (NAD+): B2258_0537.
D-Glycerate => 2-Phospho-D-glycerate. D-Glycerate + ATP <=> 2-Phospho-D-glycerate + ADP (R08572, EC 2.7.1.165). Catalysed by glycerate 2-kinase: B2258_1200.
